MetaCyc:pyrimidine salvage pathway in an organism or community that the file does not name
Subsystem of Model Exported from COBRA Toolbox (emilpaulitz/PCM), a genome-scale metabolic model of an organism or community that the file does not name. It holds 4 reactions and 3 genes.

1. GTP:uridine 5'-phosphotransferase (R00968_EXP_1), EC 2.7.1.48
   Uridine + Guanosine triphosphate + 4.70573 prot_Q9LK34 -> H+, proton + Uridine 5-phosphate + Guanosine diphosphate  (chloroplast)
   Genes: At3g27190
   Rhea 27650, 27651; KEGG R00968; MetaNetX MNXR188988
   Note: Imported from aragem model, gpr from Uniprot

2. UMP:diphosphate phospho-alpha-D-ribosyltransferase (R00966), EC 2.4.2.9
   Diphosphate, Pyrophosphate + Uridine 5-phosphate + 1.46607 prot_Q9M336 -> 5-Phosphoribosyl 1-pyrophosphate + Uracil  (chloroplast)
   Genes: At3g53900
   Rhea 13017, 13018; KEGG R00966; MetaNetX MNXR198519

3. UMP:diphosphate phospho-alpha-D-ribosyltransferase (reversible) (R00966_REV), EC 2.4.2.9
   5-Phosphoribosyl 1-pyrophosphate + Uracil + 1.46607 prot_Q9M336 -> Diphosphate, Pyrophosphate + Uridine 5-phosphate  (chloroplast)
   Genes: At3g53900
   Rhea 13017, 13018; KEGG R00966; MetaNetX MNXR198519

4. GTP:uridine 5'-phosphotransferase (R00968_EXP_2), EC 2.7.1.48
   Uridine + Guanosine triphosphate + 4.72483 prot_Q9FKS0 -> H+, proton + Uridine 5-phosphate + Guanosine diphosphate  (chloroplast)
   Genes: At5g40870
   Rhea 27650, 27651; KEGG R00968; MetaNetX MNXR188988
   Note: Imported from aragem model, gpr from Uniprot

Genes: At3g53900, At3g27190, At5g40870